Complex alcohol metabolism in Saccharomyces cerevisiae S288C
Subsystem of The Consensus Genome-Scale Metabolic Model of Yeast (saranicolesousa/S4WC), a genome-scale metabolic model of Saccharomyces cerevisiae S288C. It holds 21 reactions and 16 genes.

reaction | equation | compartment | EC | gene rule | PMID
r_0059: 3-isopropylmalate 3-methyltransferase | (2R,3S)-3-isopropylmalate + S-adenosyl-L-methionine => 3-hydroxy-2-isopropyl-4-methoxy-4-oxobutanoate + S-adenosyl-L-homocysteine | cytoplasm | 2.1.1.145 | TMT1 | 15147181
r_0062: 3-methyl-2-oxobutanoate decarboxylase | 3-methyl-2-oxobutanoate + H+ => carbon dioxide + isobutyraldehyde | cytoplasm | 4.1.1.-, 4.1.1.1, 4.1.1.43, 4.1.1.74 | PDC6 or PDC1 or PDC5 | 12902239
r_0182: aldehyde dehydrogenase (isobutyl alcohol, NAD) | H+ + isobutyraldehyde + NADH => isobutanol + NAD | cytoplasm | 1.1.1.-, 1.1.1.1, 1.1.1.284 | ADH5 or SFA1 or ADH1 | 12702265
r_0161: alcohol acetyltransferase (isobutyl alcohol) | acetyl-CoA + isobutanol => coenzyme A + isobutyl acetate | cytoplasm | 2.3.1.84 | ATF2 or ATF1 | 12957907
r_0657: isobutyl acetate-hydrolyzing esterase | H2O + isobutyl acetate => acetate + H+ + isobutanol | cytoplasm | 3.1.-.- | IAH1 | 10855721
r_0184: aldehyde dehydrogenase (isobutyl alcohol, NADP) | H+ + isobutyraldehyde + NADPH => isobutanol + NADP(+) | cytoplasm | 1.1.1.2 | ADH7 or ADH6 | 11742541, 12423374
r_0064: 3-methyl-2-oxopentanoate decarboxylase | (S)-3-methyl-2-oxopentanoate + H+ => 2-methylbutanal + carbon dioxide | cytoplasm | 4.1.1.-, 4.1.1.1, 4.1.1.43, 4.1.1.74 | THI3 or PDC6 or PDC1 or PDC5 | 12902239
r_0166: aldehyde dehydrogenase (2-methylbutanol, NAD) | 2-methylbutanal + H+ + NADH => 2-methylbutanol + NAD | cytoplasm | 1.1.1.-, 1.1.1.1, 1.1.1.284 | ADH5 or SFA1 or ADH1 | 12702265
r_0158: alcohol acetyltransferase (2-methylbutanol) | 2-methylbutanol + acetyl-CoA => 2-methylbutyl acetate + coenzyme A | cytoplasm | 2.3.1.84 | ATF2 or ATF1 | 12957907
r_0168: aldehyde dehydrogenase (2-methylbutanol, NADP) | 2-methylbutanal + H+ + NADPH => 2-methylbutanol + NADP(+) | cytoplasm | 1.1.1.-, 1.1.1.2 | ADH7 or YPR1 or ADH6 | 12210903, 12423374
r_0072: 4-methyl-2-oxopentanoate decarboxylase | 4-methyl-2-oxopentanoate + H+ => 3-methylbutanal + carbon dioxide | cytoplasm | 4.1.1.- | THI3 | 12902239
r_0179: aldehyde dehydrogenase (isoamyl alcohol, NAD) | 3-methylbutanal + H+ + NADH => isoamylol + NAD | cytoplasm | 1.1.1.-, 1.1.1.1, 1.1.1.284 | ADH5 or SFA1 or ADH1 | 12702265
r_0160: alcohol acetyltransferase (isoamyl alcohol) | acetyl-CoA + isoamylol => coenzyme A + isoamyl acetate | cytoplasm | 2.3.1.84 | ATF2 or ATF1 | 12957907
r_0656: isoamyl acetate-hydrolyzing esterase | H2O + isoamyl acetate => acetate + H+ + isoamylol | cytoplasm | 3.1.-.- | IAH1 | 10855721
r_0181: aldehyde dehydrogenase (isoamyl alcohol, NADP) | 3-methylbutanal + H+ + NADPH => isoamylol + NADP(+) | cytoplasm | 1.1.1.2 | ADH7 or ADH6 | 11742541, 12423374
r_0162: alcohol acetyltransferase (phenylethanol alcohol) | 2-phenylethanol + acetyl-CoA => coenzyme A + phenethyl acetate | cytoplasm | 2.3.1.84 | ATF2 or ATF1 | 12957907
r_0167: aldehyde dehydrogenase (2-methylbutanol, NAD) | 2-methylbutanal + H+ + NADH => 2-methylbutanol + NAD | mitochondrion | 1.1.1.1 | ADH4 or ADH3 | 12499363
r_0180: aldehyde dehydrogenase (isoamyl alcohol, NAD) | 3-methylbutanal + H+ + NADH => isoamylol + NAD | mitochondrion | 1.1.1.1 | ADH4 or ADH3 | 12499363
r_0183: aldehyde dehydrogenase (isobutyl alcohol, NAD) | H+ + isobutyraldehyde + NADH => isobutanol + NAD | mitochondrion | 1.1.1.1 | ADH4 or ADH3 | 12499363
r_0159: alcohol acetyltransferase (ethanol) | acetyl-CoA + ethanol => coenzyme A + ethyl acetate | cytoplasm | 2.3.1.84 | ATF2 or ATF1 | 12957907
r_0369: ethyl acetate-hydrolyzing esterase | ethyl acetate + H2O => acetate + ethanol + H+ | cytoplasm | 3.1.-.- | IAH1 | 10855721

Genes: TMT1, PDC6, PDC1, PDC5, THI3, ATF2, ATF1, ADH5, SFA1, ADH1, ADH4, ADH3, ADH7, YPR1, ADH6, IAH1